One subsystem of Path2Models BMID000000142053, a genome-scale metabolic model of Edwardsiella tarda (strain FL6-60): 8 reactions and 12 genes.
The model assigns no subsystems; reactions are grouped by the KEGG pathway of their KEGG reaction, so a group may be only a fragment of its pathway. Arrows are two-way because the pipeline did not curate directions.

1. Hydrogen selenide:NADP+ oxidoreductase, EC 1.8.1.2, 1.8.1.9
   2 H(+) + 3 H2O + 3 NADP(+) + hydrogen selenide <-> 5 H(+) + selenous acid + 3 NADPH  (intracellular)
   Genes: ETAF_1993

2. selenite:reduced acceptor oxidoreductase, EC 1.97.1.9
   selenic acid + AH2 <-> selenous acid + H2O + an oxidized electron acceptor  (intracellular)
   Genes: ETAF_2857 or ETAF_2858 or ETAF_2860

3. ATP:selenide, water phosphotransferase, EC 2.7.9.3
   H2O + ATP + hydrogen selenide <-> H(+) + selenophosphate + AMP + phosphate  (intracellular)
   Genes: ETAF_1384

4. selenophosphate:L-seryl-tRNASec selenium transferase, EC 2.9.1.1
   H(+) + phosphate + L-selenocysteinyl-tRNA(Sec) <-> selenophosphate + L-seryl-tRNA(Sec)  (intracellular)
   Genes: ETAF_2815

5. Selenomethionine:tRNAMet ligase (AMP-forming), EC 6.1.1.10
   diphosphate(3-) + AMP + Sem-tRNA(Met) <-> L-selenomethionine + ATP + tRNA(Met)  (intracellular)
   Genes: ETAF_1106

6. 5-methyltetrahydropteroyltri-L-glutamate:L-selenohomocysteine Se-methyltransferase, EC 2.1.1.13, 2.1.1.14
   5 H(+) + L-selenomethionine + tetrahydropteroyltri-L-glutamate(4-) <-> 5 H(+) + selenohomocysteine + 5-methyltetrahydropteroyltri-L-glutamate(4-)  (intracellular)
   Genes: ETAF_0115 or ETAF_0172

7. Selenocystathionine L-homocysteine-lyase (deaminating), EC 4.4.1.8
   2 H(+) + NH4(+) + pyruvate + selenohomocysteine <-> 2 H(+) + L-selenocystathionine + H2O  (intracellular)
   Genes: ETAF_0905 or ETAF_0983 or ETAF_1323

8. methaneselenol:NADP+ oxidoreductase, EC 1.8.1.9
   2 H2O + 2 NADP(+) + methylselenol <-> 2 H(+) + Methylselenic acid + 2 NADPH  (intracellular)
   Genes: ETAF_1993

Subsystem: Selenocompound metabolism